Published model iNJ661: Methanogenesis
Organism: Mycobacterium tuberculosis H37Rv
1 reaction and 3 genes.
The model file names no subsystems; reactions are grouped by the subsystem or pathway that their identifiers have in BiGG, VMH, KEGG or MetaCyc, so a group may be only a fragment of its pathway.

reaction | equation | compartment | EC | gene rule | PMID
carbon monoxide dehydrogenase / acetyl-CoA synthase 2 | Carbon monoxide + 2 ferredoxin (oxidized) 2[4Fe-4S] + H2O <=> CO2 + 2 ferredoxin (reduced) 2[4Fe-4S] + 2 H+ | cytosol | - | Rv0373c and Rv0375c and Rv0374c | -

Genes: Rv0373c, Rv0375c, Rv0374c